One subsystem of Path2Models BMID000000142183, a genome-scale metabolic model of Vibrio parahaemolyticus BB22OP: 15 reactions and 17 genes.
The model assigns no subsystems; reactions are grouped by the KEGG pathway of their KEGG reaction, so a group may be only a fragment of its pathway. Arrows are two-way because the pipeline did not curate directions.

reaction | equation | compartment | EC | gene rule | PMID
Biotinyl-5'-AMP:apo-[carboxylase] ligase (AMP-forming) | H(+) + AMP + Holo-[carboxylase] <-> biotinyl-5'-AMP + Apo-[carboxylase] | intracellular | 6.3.4.10, 6.3.4.11, 6.3.4.15, 6.3.4.9 | VPBB_2769 | -
biotin:CoA ligase (AMP-forming) | H(+) + ATP + biotin <-> diphosphate(3-) + biotinyl-5'-AMP | intracellular | 6.2.1.11, 6.3.4.10, 6.3.4.11, 6.3.4.15, 6.3.4.9 | VPBB_2769 | -
7,8-Diaminononanoate:carbon-dioxide cyclo-ligase | 3 H(+) + dethiobiotin(1-) + ADP + phosphate <-> 7,8-diaminononanoate cation + CO(2) + ATP | intracellular | 6.3.3.3 | VPBB_1044 | -
6-Carboxyhexanoyl-CoA:L-alanine C-carboxyhexanoyltransferase (decarboxylating) | H(+) + L-alanine zwitterion + pimeloyl-CoA(5-) <-> 8-amino-7-oxononanoic acid zwitterion + CoA + CO(2) | intracellular | 2.3.1.47 | VPBB_1042 | -
S-Adenosyl-L-methionine:8-amino-7-oxononanoate aminotransferase | 8-amino-7-oxononanoic acid zwitterion + S-adenosyl-L-methionine <-> 7,8-diaminononanoate cation + S-adenosyl-4-methylthio-2-oxobutanoate | intracellular | 2.6.1.62 | VPBB_1040 | -
RXN-11484.c | 8-amino-7-oxononanoic acid zwitterion + CO(2) + holo-[acyl-carrier protein] <-> Pimelyl-[acyl-carrier protein] + L-alanine zwitterion | intracellular | 2.3.1.47 | VPBB_1042 | -
pimelyl-[acyl-carrier protein] methyl ester hydrolase | Pimelyl-[acyl-carrier protein] + methanol <-> Pimelyl-[acyl-carrier protein] methyl ester + H2O | intracellular | 3.1.1.85 | VPBB_0138 | -
glutaryl-[acp]-methyl-ester:malonyl-[acyl-carrier protein] C-acyltransferase (decarboxylating) | CO(2) + holo-[acyl-carrier protein] + 3-Ketopimeloyl-[acp] methyl ester <-> carboxyacetyl-[acyl-carrier protein] + Glutaryl-[acp] methyl ester | intracellular | 2.3.1.179, 2.3.1.41 | VPBB_0843 or VPBB_2013 or VPBB_0840 or VPBB_1886 | -
S-adenosyl-L-methionine:malonyl-CoA O-methyltransferase | H(+) + S-adenosyl-L-homocysteine + Malonyl-[acp] methyl ester <-> S-adenosyl-L-methionine + carboxyacetyl-[acyl-carrier protein] | intracellular | 2.1.1.197 | VPBB_1043 | -
dethiobiotin:sulfur sulfurtransferase | 2 H(+) + dethiobiotin(1-) + 2 S-adenosyl-L-methionine + 2 e(-) + a sulfur acceptor <-> biotin + 2 5'-deoxyadenosine + 2 L-methionine zwitterion | intracellular | 2.8.1.6 | VPBB_1041 | -
malonyl-[acyl-carrier protein]-methyl-ester:malonyl-[acyl-carrier protein] C-acyltransferase | CO(2) + holo-[acyl-carrier protein] + 3-Ketoglutaryl-[acp] methyl ester <-> carboxyacetyl-[acyl-carrier protein] + Malonyl-[acp] methyl ester | intracellular | 2.3.1.179, 2.3.1.41 | VPBB_0843 or VPBB_2013 or VPBB_0840 or VPBB_1886 | -
3-hydroxyglutaryl-[acp]-methyl-ester:NADP+ oxidoreductase | H(+) + NADPH + 3-Ketoglutaryl-[acp] methyl ester <-> NADP(+) + 3-Hydroxyglutaryl-[acp] methyl ester | intracellular | 1.1.1.100 | VPBB_0841 or VPBB_1888 or VPBB_A0572 or VPBB_A1020 or VPBB_A1186 | -
3-hydroxyglutaryl-[acp]-methyl-ester hydro-lyase | H2O + Enoylglutaryl-[acp] methyl ester <-> 3-Hydroxyglutaryl-[acp] methyl ester | intracellular | 4.2.1.59 | VPBB_2123 | -
3-hydroxypimeloyl-[acp]-methyl-ester:NADP+ oxidoreductase | H(+) + NADPH + 3-Ketopimeloyl-[acp] methyl ester <-> NADP(+) + 3-Hydroxypimeloyl-[acp] methyl ester | intracellular | 1.1.1.100 | VPBB_0841 or VPBB_1888 or VPBB_A0572 or VPBB_A1020 or VPBB_A1186 | -
3-hydroxypimeloyl-[acp]-methyl-ester hydro-lyase | H2O + Enoylpimeloyl-[acp] methyl ester <-> 3-Hydroxypimeloyl-[acp] methyl ester | intracellular | 4.2.1.59 | VPBB_2123 | -

Genes: VPBB_2769, VPBB_1041, VPBB_1044, VPBB_1040, VPBB_1042, VPBB_0138, VPBB_1043, VPBB_0841, VPBB_1888, VPBB_A0572, VPBB_A1020, VPBB_A1186, VPBB_2123, VPBB_0843, VPBB_2013, VPBB_0840, VPBB_1886

Subsystem: Biotin metabolism